Metabolic pathways - Rhizobium tropici (part 5 of 10)
KEGG pathway rtr01100
Organism: Rhizobium tropici (Prokaryotes > Bacteria > Alphaproteobacteria > Rhizobium)
Derived from the reference map by orthology, which does not show that the pathway is active here.

C5 isoprenoid biosynthesis, non-mevalonate pathway (module M00096, partly present)
(5) 2-Phospho-4-(cytidine 5'-diphospho)-2-C-methyl-D-erythritol <=> 2-C-Methyl-D-erythritol 2,4-cyclodiphosphate. 2-Phospho-4-(cytidine 5'-diphospho)-2-C-methyl-D-erythritol <=> 2-C-Methyl-D-erythritol 2,4-cyclodiphosphate + CMP (R05637, EC 4.6.1.12). Catalysed by 2-C-methyl-D-erythritol 4-phosphate cytidylyltransferase / 2-C-methyl-D-erythritol 2,4-cyclodiphosphate synthase: RTCIAT899_CH08655.
(6) 2-C-Methyl-D-erythritol 2,4-cyclodiphosphate <=> 1-Hydroxy-2-methyl-2-butenyl 4-diphosphate. 2-C-Methyl-D-erythritol 2,4-cyclodiphosphate + 2 Reduced ferredoxin <=> 1-Hydroxy-2-methyl-2-butenyl 4-diphosphate + H2O + 2 Oxidized ferredoxin (R08689, EC 1.17.7.1). Catalysed by (E)-4-hydroxy-3-methylbut-2-enyl-diphosphate synthase: ispG (RTCIAT899_CH18050). Alternatively: 1-Hydroxy-2-methyl-2-butenyl 4-diphosphate + H2O + Oxidized flavodoxin <=> 2-C-Methyl-D-erythritol 2,4-cyclodiphosphate + Reduced flavodoxin (R10859, EC 1.17.7.3). Catalysed by (E)-4-hydroxy-3-methylbut-2-enyl-diphosphate synthase: ispG.
(7) 1-Hydroxy-2-methyl-2-butenyl 4-diphosphate <=> Isopentenyl diphosphate. 1-Hydroxy-2-methyl-2-butenyl 4-diphosphate + 2 Reduced ferredoxin + 2 H+ <=> Isopentenyl diphosphate + 2 Oxidized ferredoxin + H2O (R05884, EC 1.17.7.4). Catalysed by 4-hydroxy-3-methylbut-2-en-1-yl diphosphate reductase: ispH (RTCIAT899_CH04595).
(8) Isopentenyl diphosphate <=> Dimethylallyl diphosphate. Reaction R01123. No gene is listed for this step.

Pimeloyl-ACP biosynthesis, BioC-BioH pathway, malonyl-ACP => pimeloyl-ACP (module M00572, partly present)
(1) Malonyl-[acyl-carrier protein] <=> Malonyl-[acp] methyl ester. Reaction R09543. No gene is listed for this step.
(2) Malonyl-[acp] methyl ester <=> 3-Ketoglutaryl-[acp] methyl ester. Malonyl-[acp] methyl ester + Malonyl-[acyl-carrier protein] <=> 3-Ketoglutaryl-[acp] methyl ester + CO2 + Acyl-carrier protein (R10115, EC 2.3.1.179, 2.3.1.41). Catalysed by 3-oxoacyl-[acyl-carrier-protein] synthase I: RTCIAT899_CH00535; 3-oxoacyl-[acyl-carrier-protein] synthase II: fabF, RTCIAT899_CH09030, RTCIAT899_CH10530, RTCIAT899_CH10535, RTCIAT899_PC00895.
(3) 3-Ketoglutaryl-[acp] methyl ester <=> 3-Hydroxyglutaryl-[acp] methyl ester. 3-Ketoglutaryl-[acp] methyl ester + NADPH + H+ <=> 3-Hydroxyglutaryl-[acp] methyl ester + NADP+ (R10116, EC 1.1.1.100). Catalysed by 3-oxoacyl-[acyl-carrier protein] reductase: RTCIAT899_CH05545, fabG, RTCIAT899_CH06770, RTCIAT899_CH11170, RTCIAT899_CH14310, RTCIAT899_CH16670, RTCIAT899_CH18595, RTCIAT899_PA00060, RTCIAT899_PA00300, RTCIAT899_PC04140, RTCIAT899_PC06205, RTCIAT899_PC08800, RTCIAT899_PC08805.
(4) 3-Hydroxyglutaryl-[acp] methyl ester <=> Enoylglutaryl-[acp] methyl ester. 3-Hydroxyglutaryl-[acp] methyl ester <=> Enoylglutaryl-[acp] methyl ester + H2O (R10117, EC 4.2.1.59). Catalysed by 3-hydroxyacyl-[acyl-carrier-protein] dehydratase: fabZ, RTCIAT899_CH10540.
(5) Enoylglutaryl-[acp] methyl ester <=> Glutaryl-[acp] methyl ester. Enoylglutaryl-[acp] methyl ester + NADPH + H+ <=> Glutaryl-[acp] methyl ester + NADP+ (R10118, EC 1.3.1.10). Catalysed by enoyl-[acyl-carrier protein] reductase I: RTCIAT899_CH00540, RTCIAT899_CH04495.
(6) Glutaryl-[acp] methyl ester <=> 3-Ketopimeloyl-[acp] methyl ester. Glutaryl-[acp] methyl ester + Malonyl-[acyl-carrier protein] <=> 3-Ketopimeloyl-[acp] methyl ester + CO2 + Acyl-carrier protein (R10119, EC 2.3.1.179, 2.3.1.41). Catalysed by 3-oxoacyl-[acyl-carrier-protein] synthase I: RTCIAT899_CH00535; 3-oxoacyl-[acyl-carrier-protein] synthase II: fabF, RTCIAT899_CH09030, RTCIAT899_CH10530, RTCIAT899_CH10535, RTCIAT899_PC00895.
(7) 3-Ketopimeloyl-[acp] methyl ester <=> 3-Hydroxypimeloyl-[acp] methyl ester. 3-Ketopimeloyl-[acp] methyl ester + NADPH + H+ <=> 3-Hydroxypimeloyl-[acp] methyl ester + NADP+ (R10120, EC 1.1.1.100). Catalysed by 3-oxoacyl-[acyl-carrier protein] reductase: RTCIAT899_CH05545, fabG, RTCIAT899_CH06770, RTCIAT899_CH11170, RTCIAT899_CH14310, RTCIAT899_CH16670, RTCIAT899_CH18595, RTCIAT899_PA00060, RTCIAT899_PA00300, RTCIAT899_PC04140, RTCIAT899_PC06205, RTCIAT899_PC08800, RTCIAT899_PC08805.
(8) 3-Hydroxypimeloyl-[acp] methyl ester <=> Enoylpimeloyl-[acp] methyl ester. 3-Hydroxypimeloyl-[acp] methyl ester <=> Enoylpimeloyl-[acp] methyl ester + H2O (R10121, EC 4.2.1.59). Catalysed by 3-hydroxyacyl-[acyl-carrier-protein] dehydratase: fabZ, RTCIAT899_CH10540.
(9) Enoylpimeloyl-[acp] methyl ester <=> Pimeloyl-[acyl-carrier protein] methyl ester. Enoylpimeloyl-[acp] methyl ester + NADPH + H+ <=> Pimeloyl-[acyl-carrier protein] methyl ester + NADP+ (R10122, EC 1.3.1.10). Catalysed by enoyl-[acyl-carrier protein] reductase I: RTCIAT899_CH00540, RTCIAT899_CH04495.
(10) Pimeloyl-[acyl-carrier protein] methyl ester <=> Pimeloyl-[acyl-carrier protein]. Reaction R09725. No gene is listed for this step.

Phenylacetate degradation, phenylaxetate => acetyl-CoA/succinyl-CoA (module M00878, partly present)
(1) Phenylacetic acid <=> Phenylacetyl-CoA. ATP + Phenylacetic acid + CoA <=> AMP + Diphosphate + Phenylacetyl-CoA (R02539, EC 6.2.1.30). Catalysed by phenylacetate-CoA ligase: paaF (RTCIAT899_PC02440).
(2) Phenylacetyl-CoA <=> 2-(1,2-Epoxy-1,2-dihydrophenyl)acetyl-CoA. Phenylacetyl-CoA + Oxygen + NADPH + H+ <=> 2-(1,2-Epoxy-1,2-dihydrophenyl)acetyl-CoA + H2O + NADP+ (R09838, EC 1.14.13.149). Catalysed by ring-1,2-phenylacetyl-CoA epoxidase subunit PaaA: paaG (RTCIAT899_PC02390), RTCIAT899_PC02415; ring-1,2-phenylacetyl-CoA epoxidase subunit PaaB: paaH (RTCIAT899_PC02395); ring-1,2-phenylacetyl-CoA epoxidase subunit PaaC: paaI (RTCIAT899_PC02400); ring-1,2-phenylacetyl-CoA epoxidase subunit PaaD: paaJ (RTCIAT899_PC02405); ring-1,2-phenylacetyl-CoA epoxidase subunit PaaE: paaK (RTCIAT899_PC02410).
(3) 2-(1,2-Epoxy-1,2-dihydrophenyl)acetyl-CoA <=> 2-Oxepin-2(3H)-ylideneacetyl-CoA (R09837, EC 5.3.3.18). Catalysed by 2-(1,2-epoxy-1,2-dihydrophenyl)acetyl-CoA isomerase: paaB (RTCIAT899_PC02450).
(4) 2-Oxepin-2(3H)-ylideneacetyl-CoA <=> 3-Oxo-5,6-dehydrosuberyl-CoA semialdehyde. 2-Oxepin-2(3H)-ylideneacetyl-CoA + H2O <=> 3-Oxo-5,6-dehydrosuberyl-CoA semialdehyde (R09836, EC 3.3.2.12). Catalysed by oxepin-CoA hydrolase / 3-oxo-5,6-dehydrosuberyl-CoA semialdehyde dehydrogenase: paaN (RTCIAT899_PC02420).
(5) 3-Oxo-5,6-dehydrosuberyl-CoA semialdehyde <=> 3-Oxo-5,6-dehydrosuberyl-CoA. 3-Oxo-5,6-dehydrosuberyl-CoA semialdehyde + NADP+ + H2O <=> 3-Oxo-5,6-dehydrosuberyl-CoA + NADPH + H+ (R09820, EC 1.2.1.91). Catalysed by oxepin-CoA hydrolase / 3-oxo-5,6-dehydrosuberyl-CoA semialdehyde dehydrogenase: paaN.
(6) 3-Oxo-5,6-dehydrosuberyl-CoA <=> 5-Carboxy-2-pentenoyl-CoA. 3-Oxo-5,6-dehydrosuberyl-CoA + CoA <=> 5-Carboxy-2-pentenoyl-CoA + Acetyl-CoA (R09839, EC 2.3.1.223). Catalysed by 2-(1,2-epoxy-1,2-dihydrophenyl)acetyl-CoA isomerase: paaB.
(7) 5-Carboxy-2-pentenoyl-CoA <=> (3S)-3-Hydroxyadipyl-CoA. 5-Carboxy-2-pentenoyl-CoA + H2O <=> (3S)-3-Hydroxyadipyl-CoA (R06942, EC 4.2.1.17). Catalysed by enoyl-CoA hydratase: RTCIAT899_CH02205; 3-hydroxyacyl-CoA dehydrogenase / enoyl-CoA hydratase / 3-hydroxybutyryl-CoA epimerase: RTCIAT899_CH03060.
(8) (3S)-3-Hydroxyadipyl-CoA <=> 3-Oxoadipyl-CoA. (3S)-3-Hydroxyadipyl-CoA + NAD+ <=> 3-Oxoadipyl-CoA + NADH + H+ (R06941, EC 1.1.1.157, 1.1.1.35). Catalysed by 3-hydroxybutyryl-CoA dehydrogenase: RTCIAT899_CH16345, RTCIAT899_PB02050; 3-hydroxyacyl-CoA dehydrogenase / enoyl-CoA hydratase / 3-hydroxybutyryl-CoA epimerase: RTCIAT899_CH03060.
(9) 3-Oxoadipyl-CoA <=> Succinyl-CoA. Reaction R00829. No gene is listed for this step.

Lysine degradation, bacteria, L-lysine => glutarate => succinate/acetyl-CoA (module M00957, partly present)
(1) L-Lysine <=> 5-Aminopentanamide. Reaction R00449. No gene is listed for this step.
(2) 5-Aminopentanamide <=> 5-Aminopentanoate. Reaction R02273. No gene is listed for this step.
(3) 5-Aminopentanoate <=> 5-Oxopentanoate. 5-Aminopentanoate + 2-Oxoglutarate <=> 5-Oxopentanoate + L-Glutamate (R02274, EC 2.6.1.48). Catalysed by 4-aminobutyrate aminotransferase / (S)-3-amino-2-methylpropionate transaminase / 5-aminovalerate transaminase: RTCIAT899_CH17390.
(4) 5-Oxopentanoate <=> Glutarate. 5-Oxopentanoate + NAD+ + H2O <=> Glutarate + NADH + H+ (R02401, EC 1.2.1.20). Catalysed by succinate-semialdehyde dehydrogenase / glutarate-semialdehyde dehydrogenase: RTCIAT899_CH00450, RTCIAT899_PA00675, RTCIAT899_PC03850, RTCIAT899_PC06520, RTCIAT899_PC08345.
(5) Glutarate + 2-Oxoglutarate <=> (S)-2-Hydroxyglutarate + Succinate. Reaction R12216. No gene is listed for this step.
(6) (S)-2-Hydroxyglutarate <=> 2-Oxoglutarate. Reaction R12217. No gene is listed for this step.
(7) From the product of step 4: Glutarate <=> Glutaryl-CoA. Glutarate + Succinyl-CoA <=> Glutaryl-CoA + Succinate (R13035, EC 2.8.3.-). Catalysed by glutaryl-CoA transferase: RTCIAT899_CH11515.
(8) Glutaryl-CoA <=> Crotonoyl-CoA. Glutaryl-CoA + Electron-transferring flavoprotein <=> Crotonoyl-CoA + Reduced electron-transferring flavoprotein + CO2 (R02488, EC 1.3.8.6). Catalysed by glutaryl-CoA dehydrogenase: RTCIAT899_CH14280, RTCIAT899_PB02060.
(9) Crotonoyl-CoA <=> (S)-3-Hydroxybutanoyl-CoA. Reaction R03026 (RTCIAT899_CH02205, RTCIAT899_CH03060), as in step 26 of module M00087.
(10) (S)-3-Hydroxybutanoyl-CoA <=> Acetoacetyl-CoA. Reaction R01975 (RTCIAT899_CH03060, RTCIAT899_CH14295), as in step 27 of module M00087.
(11) Acetoacetyl-CoA <=> Acetyl-CoA. Reaction R00238 (RTCIAT899_CH03055, RTCIAT899_CH17580, RTCIAT899_CH18015, RTCIAT899_PB01930), as in step 28 of module M00087.

De novo pyrimidine biosynthesis, glutamine (+ PRPP) => UMP (module M00051, partly present)
(1) L-Glutamine <=> Carbamoyl phosphate. 2 ATP + L-Glutamine + HCO3- + H2O <=> 2 ADP + Orthophosphate + L-Glutamate + Carbamoyl phosphate (R00575, EC 6.3.5.5). Catalysed by carbamoyl-phosphate synthase large subunit: carB (RTCIAT899_CH12495); carbamoyl-phosphate synthase small subunit: carA (RTCIAT899_CH12450).
(2) Carbamoyl phosphate <=> N-Carbamoyl-L-aspartate. Carbamoyl phosphate + L-Aspartate <=> Orthophosphate + N-Carbamoyl-L-aspartate (R01397, EC 2.1.3.2). Catalysed by aspartate carbamoyltransferase catalytic subunit: pyrB (RTCIAT899_CH07120).
(3) N-Carbamoyl-L-aspartate <=> (S)-Dihydroorotate. (S)-Dihydroorotate + H2O <=> N-Carbamoyl-L-aspartate (R01993, EC 3.5.2.3). Catalysed by dihydroorotase: RTCIAT899_CH02710, pyrC (RTCIAT899_CH07115), RTCIAT899_PC09165.
(4) (S)-Dihydroorotate <=> Orotate. (S)-Dihydroorotate + Quinone <=> Orotate + Hydroquinone (R01868, EC 1.3.5.2). Catalysed by dihydroorotate dehydrogenase: pyrD (RTCIAT899_CH02965).
(5) Orotate + 5-Phospho-alpha-D-ribose 1-diphosphate <=> Orotidine 5'-phosphate. Orotidine 5'-phosphate + Diphosphate <=> Orotate + 5-Phospho-alpha-D-ribose 1-diphosphate (R01870, EC 2.4.2.10). Catalysed by orotate phosphoribosyltransferase: pyrE (RTCIAT899_CH02730).
(6) Orotidine 5'-phosphate <=> UMP. Orotidine 5'-phosphate <=> UMP + CO2 (R00965, EC 4.1.1.23). Catalysed by orotidine-5'-phosphate decarboxylase: pyrF (RTCIAT899_CH01950).

Ubiquinone biosynthesis, prokaryotes, chorismate (+ polyprenyl-PP) => ubiquinol (module M00117, partly present)
(1) Chorismate <=> 4-Hydroxybenzoate. Reaction R01302. No gene is listed for this step.
(2) 4-Hydroxybenzoate + all-trans-Polyprenyl diphosphate <=> 4-Hydroxy-3-polyprenylbenzoate. all-trans-Polyprenyl diphosphate + 4-Hydroxybenzoate <=> 4-Hydroxy-3-polyprenylbenzoate + Diphosphate (R05000, EC 2.5.1.39). Catalysed by 4-hydroxybenzoate polyprenyltransferase: ubiA1 (RTCIAT899_CH04310), ubiA2 (RTCIAT899_CH08885).
(3) 4-Hydroxy-3-polyprenylbenzoate <=> 2-Polyprenylphenol. 2-Polyprenylphenol + CO2 <=> 4-Hydroxy-3-polyprenylbenzoate (R04985, EC 4.1.1.98). Catalysed by flavin prenyltransferase: RTCIAT899_PC08445.
(4) 2-Polyprenylphenol <=> 2-Polyprenyl-6-hydroxyphenol. Reaction R08768. No gene is listed for this step.
(5) 2-Polyprenyl-6-hydroxyphenol <=> 2-Polyprenyl-6-methoxyphenol. 2-Polyprenyl-6-hydroxyphenol + S-Adenosyl-L-methionine <=> 2-Polyprenyl-6-methoxyphenol + S-Adenosyl-L-homocysteine (R08769, EC 2.1.1.222). Catalysed by 2-polyprenyl-6-hydroxyphenyl methylase / 3-demethylubiquinone-9 3-methyltransferase: ubiG (RTCIAT899_CH16160).
(6) 2-Polyprenyl-6-methoxyphenol <=> 2-Methoxy-6-all-trans-polyprenyl-1,4-benzoquinol. 2-Polyprenyl-6-methoxyphenol + Oxygen <=> 2-Methoxy-6-all-trans-polyprenyl-1,4-benzoquinol + H2O (R12658, EC 1.14.13.-). Catalysed by 2-octaprenyl-6-methoxyphenol hydroxylase: RTCIAT899_CH08790, RTCIAT899_CH17300.
(7) 2-Methoxy-6-all-trans-polyprenyl-1,4-benzoquinol <=> 5-Methoxy-2-methyl-3-(all-trans-polyprenyl)benzene-1,4-diol. S-Adenosyl-L-methionine + 2-Methoxy-6-all-trans-polyprenyl-1,4-benzoquinol <=> S-Adenosyl-L-homocysteine + 5-Methoxy-2-methyl-3-(all-trans-polyprenyl)benzene-1,4-diol (R09737, EC 2.1.1.201). Catalysed by demethylmenaquinone methyltransferase / 2-methoxy-6-polyprenyl-1,4-benzoquinol methylase: RTCIAT899_CH02195.
(8) 5-Methoxy-2-methyl-3-(all-trans-polyprenyl)benzene-1,4-diol <=> 3-Demethylubiquinol. Reaction R12067. No gene is listed for this step.
(9) 3-Demethylubiquinol <=> Ubiquinol. S-Adenosyl-L-methionine + 3-Demethylubiquinol <=> S-Adenosyl-L-homocysteine + Ubiquinol (R12657, EC 2.1.1.64). Catalysed by 2-polyprenyl-6-hydroxyphenyl methylase / 3-demethylubiquinone-9 3-methyltransferase: ubiG.

Lysine degradation, bacteria, L-lysine => D-lysine => succinate (module M00960, partly present)
(1) L-Lysine <=> D-Lysine. Reaction R00460. No gene is listed for this step.
(2) D-Lysine <=> 6-Amino-2-oxohexanoate (R13034). Catalysed by D-lysine oxidase: RTCIAT899_CH03695.
(3) 6-Amino-2-oxohexanoate <=> Delta1-Piperideine-2-carboxylate. 6-Amino-2-oxohexanoate <=> Delta1-Piperideine-2-carboxylate + H2O (R04175). Non-enzymatic.
(4) Delta1-Piperideine-2-carboxylate <=> L-Pipecolate. L-Pipecolate + NADP+ <=> Delta1-Piperideine-2-carboxylate + NADPH + H+ (R02203, EC 1.5.1.21). Catalysed by delta1-piperideine-2-carboxylate reductase: RTCIAT899_PC02210.
(5) L-Pipecolate <=> (S)-2,3,4,5-Tetrahydropyridine-2-carboxylate. (S)-2,3,4,5-Tetrahydropyridine-2-carboxylate <=> L-Pipecolate (R08414). Catalysed by L-pipecolate oxidase: RTCIAT899_CH17455.
(6) (S)-2,3,4,5-Tetrahydropyridine-2-carboxylate <=> L-2-Aminoadipate 6-semialdehyde. Reaction R02317. No gene is listed for this step.
(7) L-2-Aminoadipate 6-semialdehyde <=> L-2-Aminoadipate (R13037). Catalysed by L-aminoadipate-semialdehyde dehydrogenase: RTCIAT899_CH17450, RTCIAT899_PC04450.
(8) L-2-Aminoadipate <=> 2-Oxoadipate. Reaction R01939. No gene is listed for this step.
(9) 2-Oxoadipate <=> (R)-2-Hydroxyglutarate. 2-Oxoadipate + Oxygen <=> (R)-2-Hydroxyglutarate + CO2 (R13011, EC 1.13.11.93). Catalysed by 2-oxoadipate dioxygenase/decarboxylase: RTCIAT899_PC04455.
(10) (R)-2-Hydroxyglutarate <=> 2-Oxoglutarate (R13036, EC 1.1.-.-). Catalysed by (R)-2-hydroxyglutarate dehydrogenase: RTCIAT899_PC04440.
(11) 2-Oxoglutarate <=> Succinate. Reaction R12216. No gene is listed for this step.

NAD biosynthesis, tryptophan => quinolinate => NAD (module M00912, partly present)
(1) L-Tryptophan <=> L-Formylkynurenine. L-Tryptophan + Oxygen <=> L-Formylkynurenine (R00678, EC 1.13.11.11). Catalysed by tryptophan 2,3-dioxygenase: kynA (RTCIAT899_PC06335).
(2) L-Formylkynurenine <=> L-Kynurenine. L-Formylkynurenine + H2O <=> Formate + L-Kynurenine (R01959, EC 3.5.1.9). Catalysed by arylformamidase: RTCIAT899_PC06625.
(3) L-Kynurenine <=> 3-Hydroxy-L-kynurenine. Reaction R01960. No gene is listed for this step.
(4) 3-Hydroxy-L-kynurenine <=> 3-Hydroxyanthranilate. 3-Hydroxy-L-kynurenine + H2O <=> 3-Hydroxyanthranilate + L-Alanine (R02668, EC 3.7.1.3). Catalysed by kynureninase: kynU (RTCIAT899_PC06620).
(5) 3-Hydroxyanthranilate <=> 2-Amino-3-carboxymuconate semialdehyde. Reaction R02665. No gene is listed for this step.
(6) 2-Amino-3-carboxymuconate semialdehyde <=> Quinolinate. Quinolinate + H2O <=> 2-Amino-3-carboxymuconate semialdehyde (R04293). Non-enzymatic.
(7) Quinolinate <=> Nicotinate D-ribonucleotide. Reaction R03348 (nadC), as in step 3 of module M00115.
(8) Nicotinate D-ribonucleotide <=> Deamino-NAD+. Reaction R03005 (nadD), as in step 4 of module M00115.
(9) Deamino-NAD+ <=> NAD+. Reaction R00189 (RTCIAT899_CH10145), as in step 5 of module M00115.

Pyridoxal phosphate biosynthesis, erythrose-4P => pyridoxal-P (module M00124, partly present)
(1) D-Erythrose 4-phosphate <=> 4-Phospho-D-erythronate. Reaction R01825. No gene is listed for this step.
(2) 4-Phospho-D-erythronate <=> 2-Oxo-3-hydroxy-4-phosphobutanoate. Reaction R04210. No gene is listed for this step.
(3) 2-Oxo-3-hydroxy-4-phosphobutanoate <=> O-Phospho-4-hydroxy-L-threonine. O-Phospho-4-hydroxy-L-threonine + 2-Oxoglutarate <=> 2-Oxo-3-hydroxy-4-phosphobutanoate + L-Glutamate (R05085, EC 2.6.1.52). Catalysed by phosphoserine aminotransferase: RTCIAT899_CH14550.
(4) O-Phospho-4-hydroxy-L-threonine <=> 2-Amino-3-oxo-4-phosphonooxybutyrate. O-Phospho-4-hydroxy-L-threonine + NAD+ <=> 2-Amino-3-oxo-4-phosphonooxybutyrate + NADH + H+ (R05681, EC 1.1.1.262). Catalysed by 4-hydroxythreonine-4-phosphate dehydrogenase: RTCIAT899_CH06160.
(5) 2-Amino-3-oxo-4-phosphonooxybutyrate <=> 3-Amino-2-oxopropyl phosphate. 2-Amino-3-oxo-4-phosphonooxybutyrate <=> 3-Amino-2-oxopropyl phosphate + CO2 (R07406, EC 1.1.1.262). Catalysed by 4-hydroxythreonine-4-phosphate dehydrogenase: RTCIAT899_CH06160.
(6) 3-Amino-2-oxopropyl phosphate <=> Pyridoxine phosphate. 3-Amino-2-oxopropyl phosphate + 1-Deoxy-D-xylulose 5-phosphate <=> Pyridoxine phosphate + Orthophosphate + 2 H2O (R05838, EC 2.6.99.2). Catalysed by pyridoxine 5-phosphate synthase: pdxJ (RTCIAT899_CH10960).
(7) Pyridoxine phosphate <=> Pyridoxal phosphate. Pyridoxine phosphate + Oxygen <=> Hydrogen peroxide + Pyridoxal phosphate (R00278, EC 1.4.3.5). Catalysed by pyridoxamine 5'-phosphate oxidase: pdxH (RTCIAT899_CH04510).

Thiamine biosynthesis, prokaryotes, AIR (+ DXP/glycine) => TMP/TPP (module M00895, partly present)
(1) Sulfur-carrier protein <=> Adenylyl-[sulfur-carrier protein]. Reaction R07459. No gene is listed for this step.
(2) Adenylyl-[sulfur-carrier protein] <=> Thiocarboxy-[sulfur-carrier protein]. Reaction R07461. No gene is listed for this step.
(3) New starting compound: Glycine <=> Iminoglycine. Glycine + Oxygen <=> Iminoglycine + Hydrogen peroxide (R07463, EC 1.4.3.19). Catalysed by glycine oxidase: RTCIAT899_CH13280, thiO2 (RTCIAT899_PB01195), thiO1 (RTCIAT899_PC03450).
(4) 1-Deoxy-D-xylulose 5-phosphate + Iminoglycine + Thiocarboxy-[sulfur-carrier protein] <=> 2-[(2R,5Z)-2-Carboxy-4-methylthiazol-5(2H)-ylidene]ethyl phosphate. 1-Deoxy-D-xylulose 5-phosphate + Iminoglycine + Thiocarboxy-[sulfur-carrier protein] <=> 2-[(2R,5Z)-2-Carboxy-4-methylthiazol-5(2H)-ylidene]ethyl phosphate + Sulfur-carrier protein + 2 H2O (R10247, EC 2.8.1.10). Catalysed by thiazole synthase: thiG (RTCIAT899_PC03440).
(5) 2-[(2R,5Z)-2-Carboxy-4-methylthiazol-5(2H)-ylidene]ethyl phosphate <=> 2-(2-Carboxy-4-methylthiazol-5-yl)ethyl phosphate. Reaction R09977. No gene is listed for this step.
(6) New starting compound: Aminoimidazole ribotide <=> 4-Amino-2-methyl-5-(phosphooxymethyl)pyrimidine. Aminoimidazole ribotide + S-Adenosyl-L-methionine <=> 4-Amino-2-methyl-5-(phosphooxymethyl)pyrimidine + 5'-Deoxyadenosine + L-Methionine + Formate + CO (R03472, EC 4.1.99.17). Catalysed by phosphomethylpyrimidine synthase: thiC (RTCIAT899_PC03455).
(7) 4-Amino-2-methyl-5-(phosphooxymethyl)pyrimidine <=> 4-Amino-5-hydroxymethyl-2-methylpyrimidine diphosphate. Reaction R04509 (thiD), as in step 3 of module M00899.
(8) 4-Amino-5-hydroxymethyl-2-methylpyrimidine diphosphate + 2-(2-Carboxy-4-methylthiazol-5-yl)ethyl phosphate <=> Thiamin monophosphate. 4-Amino-5-hydroxymethyl-2-methylpyrimidine diphosphate + 2-(2-Carboxy-4-methylthiazol-5-yl)ethyl phosphate <=> Thiamin monophosphate + Diphosphate + CO2 (R10712, EC 2.5.1.3). Catalysed by thiamine-phosphate pyrophosphorylase: RTCIAT899_CH14890, thiE1, thiE2.
(9) Thiamin monophosphate <=> Thiamin diphosphate. Reaction R00617. No gene is listed for this step.

Methylcitrate cycle (module M00982, partly present)
(1) Oxaloacetate + Propanoyl-CoA <=> 2-Methylcitrate. Reaction R00931. No gene is listed for this step.
(2) 2-Methylcitrate <=> 2-Methyl-trans-aconitate. Reaction R11263. No gene is listed for this step.
(3) 2-Methyl-trans-aconitate <=> (Z)-But-2-ene-1,2,3-tricarboxylate. Reaction R11264. No gene is listed for this step.
(4) (Z)-But-2-ene-1,2,3-tricarboxylate <=> (2S,3R)-3-Hydroxybutane-1,2,3-tricarboxylate. (2S,3R)-3-Hydroxybutane-1,2,3-tricarboxylate <=> (Z)-But-2-ene-1,2,3-tricarboxylate + H2O (R04425, EC 4.2.1.99). Catalysed by aconitate hydratase A / 2-methylisocitrate dehydratase: acnA.
(5) (2S,3R)-3-Hydroxybutane-1,2,3-tricarboxylate <=> Succinate. (2S,3R)-3-Hydroxybutane-1,2,3-tricarboxylate <=> Pyruvate + Succinate (R00409, EC 4.1.3.30). Catalysed by isocitrate/methylisocitrate lyase: RTCIAT899_PB02170, aceA.
(6) Succinate <=> Fumarate. Reaction R02164 (sdhA, sdhB, sdhC, sdhD), as in step 8 of module M00009.
(7) Fumarate <=> (S)-Malate. Reaction R01082 (RTCIAT899_CH10205, fumC), as in step 9 of module M00009.
(8) (S)-Malate <=> Oxaloacetate. Reaction R00342 (mdh), as in step 10 of module M00009.

GABA (gamma-Aminobutyrate) shunt (module M00027, partly present)
(1) L-Glutamate <=> 4-Aminobutanoate. Reaction R00261. No gene is listed for this step.
(2) 4-Aminobutanoate <=> Succinate semialdehyde. 4-Aminobutanoate + 2-Oxoglutarate <=> Succinate semialdehyde + L-Glutamate (R01648, EC 2.6.1.19). Catalysed by 4-aminobutyrate aminotransferase: gabT (RTCIAT899_CH00455); 4-aminobutyrate aminotransferase / (S)-3-amino-2-methylpropionate transaminase / 5-aminovalerate transaminase: RTCIAT899_CH17390. Alternatively: 4-Aminobutanoate + Pyruvate <=> Succinate semialdehyde + L-Alanine (R10178, EC 2.6.1.96). Catalysed by 4-aminobutyrate---pyruvate transaminase: RTCIAT899_PC06530.
(3) Succinate semialdehyde <=> Succinate. Succinate semialdehyde + NAD+ + H2O <=> Succinate + NADH + H+ (R00713, EC 1.2.1.16). Catalysed by succinate-semialdehyde dehydrogenase / glutarate-semialdehyde dehydrogenase: RTCIAT899_CH00450, RTCIAT899_PA00675, RTCIAT899_PC03850, RTCIAT899_PC06520, RTCIAT899_PC08345. Alternatively: Succinate semialdehyde + NADP+ + H2O <=> Succinate + NADPH + H+ (R00714, EC 1.2.1.16, 1.2.1.79). Catalysed by succinate-semialdehyde dehydrogenase / glutarate-semialdehyde dehydrogenase: RTCIAT899_CH00450, RTCIAT899_PA00675, RTCIAT899_PC03850, RTCIAT899_PC06520, RTCIAT899_PC08345.

Histidine degradation, histidine => N-formiminoglutamate => glutamate (module M00045, partly present)
(1) L-Histidine <=> Urocanate. L-Histidine <=> Urocanate + Ammonia (R01168, EC 4.3.1.3). Catalysed by histidine ammonia-lyase: RTCIAT899_CH02185, hutH (RTCIAT899_CH17625), RTCIAT899_PC05240, RTCIAT899_PC06915, RTCIAT899_PC08460.
(2) Urocanate <=> 4-Imidazolone-5-propanoate. 4-Imidazolone-5-propanoate <=> Urocanate + H2O (R02914, EC 4.2.1.49). Catalysed by urocanate hydratase: RTCIAT899_CH02165, hutU (RTCIAT899_CH17620).
(3) 4-Imidazolone-5-propanoate <=> N-Formimino-L-glutamate. 4-Imidazolone-5-propanoate + H2O <=> N-Formimino-L-glutamate (R02288, EC 3.5.2.7). Catalysed by imidazolonepropionase: hutI (RTCIAT899_CH17630).
(4) N-Formimino-L-glutamate <=> N-Formyl-L-glutamate. N-Formimino-L-glutamate + H2O <=> N-Formyl-L-glutamate + Ammonia (R02286, EC 3.5.3.13). Catalysed by formimidoylglutamate deiminase: hutF (RTCIAT899_CH17635).
(5) N-Formyl-L-glutamate <=> L-Glutamate. Reaction R00525. No gene is listed for this step.

Pantothenate biosynthesis, valine/L-aspartate => pantothenate (module M00119, partly present)
(1) L-Valine <=> 3-Methyl-2-oxobutanoic acid. Reaction R01214 (RTCIAT899_CH05165, ilvE), as in step 5 of module M00019.
(2) 3-Methyl-2-oxobutanoic acid <=> 2-Dehydropantoate. 5,10-Methylenetetrahydrofolate + 3-Methyl-2-oxobutanoic acid + H2O <=> Tetrahydrofolate + 2-Dehydropantoate (R01226, EC 2.1.2.11). Catalysed by 3-methyl-2-oxobutanoate hydroxymethyltransferase: panB (RTCIAT899_CH11215).
(3) 2-Dehydropantoate <=> (R)-Pantoate. (R)-Pantoate + NADP+ <=> 2-Dehydropantoate + NADPH + H+ (R02472, EC 1.1.1.169). Catalysed by 2-dehydropantoate 2-reductase: panE (RTCIAT899_CH07615), RTCIAT899_PC09390.
(4) New starting compound: L-Aspartate <=> beta-Alanine. Reaction R00489. No gene is listed for this step.
(5) (R)-Pantoate + beta-Alanine <=> Pantothenate. ATP + (R)-Pantoate + beta-Alanine <=> AMP + Diphosphate + Pantothenate (R02473, EC 6.3.2.1). Catalysed by pantoate--beta-alanine ligase: panC (RTCIAT899_CH11210).

Assimilatory sulfate reduction, sulfate => H2S (module M00176, partly present)
(1) Sulfate <=> Adenylyl sulfate. ATP + Sulfate <=> Diphosphate + Adenylyl sulfate (R00529, EC 2.7.7.4). Catalysed by bifunctional enzyme CysN/CysC: nodQ2 (RTCIAT899_PB01355); sulfate adenylyltransferase subunit 1: RTCIAT899_CH04910; sulfate adenylyltransferase subunit 2: RTCIAT899_CH04915, nodP (RTCIAT899_PB01345).
(2) Adenylyl sulfate <=> 3'-Phosphoadenylyl sulfate. ATP + Adenylyl sulfate <=> ADP + 3'-Phosphoadenylyl sulfate (R00509, EC 2.7.1.25). Catalysed by bifunctional enzyme CysN/CysC: nodQ2.
(3) 3'-Phosphoadenylyl sulfate <=> Sulfite. Thioredoxin + 3'-Phosphoadenylyl sulfate <=> Thioredoxin disulfide + Sulfite + Adenosine 3',5'-bisphosphate (R02021, EC 1.8.4.8). Catalysed by phosphoadenosine phosphosulfate reductase: RTCIAT899_CH04920.
(4) Sulfite <=> Hydrogen sulfide. Hydrogen sulfide + 3 NADP+ + 3 H2O <=> Sulfite + 3 NADPH + 3 H+ (R00858, EC 1.8.1.2). Catalysed by sulfite reductase (NADPH) hemoprotein beta-component: RTCIAT899_CH08720.

Purine degradation, xanthine => urea (module M00546, partly present)
(1) Xanthine <=> Urate. Reaction R02103 (yagR, RTCIAT899_PC07525, yagS, RTCIAT899_PC07530, xdhA1, xdhA2, xdhB1, xdhB2, yagT, RTCIAT899_PC07535), as in step 7 of module M00958.
(2) Urate <=> 5-Hydroxyisourate. Urate + NADH + H+ + Oxygen <=> 5-Hydroxyisourate + NAD+ + H2O (R09514, EC 1.14.13.113). Catalysed by FAD-dependent urate hydroxylase: RTCIAT899_PC07985.
(3) 5-Hydroxyisourate <=> 5-Hydroxy-2-oxo-4-ureido-2,5-dihydro-1H-imidazole-5-carboxylate. 5-Hydroxyisourate + H2O <=> 5-Hydroxy-2-oxo-4-ureido-2,5-dihydro-1H-imidazole-5-carboxylate (R06601, EC 3.5.2.17). Catalysed by 5-hydroxyisourate hydrolase: uraH1 (RTCIAT899_CH13250), uraH2 (RTCIAT899_PC01510).
(4) 5-Hydroxy-2-oxo-4-ureido-2,5-dihydro-1H-imidazole-5-carboxylate <=> (S)-Allantoin. Reaction R06604. No gene is listed for this step.
(5) (S)-Allantoin <=> Allantoate. (S)-Allantoin + H2O <=> Allantoate (R02425, EC 3.5.2.5). Catalysed by allantoinase: RTCIAT899_CH02180; allantoinase: RTCIAT899_CH13270.
(6) Allantoate <=> Urea. Reaction R02422. No gene is listed for this step.

Ketone body biosynthesis, acetyl-CoA => acetoacetate/3-hydroxybutyrate/acetone (module M00088, partly present)
(1) Acetyl-CoA <=> Acetoacetyl-CoA. Reaction R00238 (RTCIAT899_CH03055, RTCIAT899_CH17580, RTCIAT899_CH18015, RTCIAT899_PB01930), as in step 28 of module M00087.
(2) Acetoacetyl-CoA + Acetyl-CoA <=> (S)-3-Hydroxy-3-methylglutaryl-CoA. Reaction R01978. No gene is listed for this step.
(3) (S)-3-Hydroxy-3-methylglutaryl-CoA <=> Acetoacetate + Acetyl-CoA. Reaction R01360 (RTCIAT899_CH05060), as in step 8 of module M00036.
(4) Acetoacetate <=> (R)-3-Hydroxybutanoate. (R)-3-Hydroxybutanoate + NAD+ <=> Acetoacetate + NADH + H+ (R01361, EC 1.1.1.30). Catalysed by 3-hydroxybutyrate dehydrogenase: RTCIAT899_CH13190, RTCIAT899_PC07615.
(5) From the product of step 3: Acetoacetate <=> Acetone. Acetoacetate <=> Acetone + CO2 (R01366, EC 4.1.1.4). Catalysed by acetoacetate decarboxylase: RTCIAT899_PC07610.

Tyrosine biosynthesis, chorismate => HPP => tyrosine (module M00025, partly present)
(1) Chorismate <=> Prephenate. Reaction R01715 (RTCIAT899_CH17170, RTCIAT899_PA00330), as in step 1 of module M00024.
(2) Prephenate <=> 3-(4-Hydroxyphenyl)pyruvate. Prephenate + NAD+ <=> 3-(4-Hydroxyphenyl)pyruvate + CO2 + NADH + H+ (R01728, EC 1.3.1.12). Catalysed by cyclohexadieny/prephenate dehydrogenase: RTCIAT899_CH16430.
(3) 3-(4-Hydroxyphenyl)pyruvate <=> L-Tyrosine. L-Tyrosine + 2-Oxoglutarate <=> 3-(4-Hydroxyphenyl)pyruvate + L-Glutamate (R00734, EC 2.6.1.1, 2.6.1.57, 2.6.1.9). Catalysed by aspartate aminotransferase: RTCIAT899_CH12570, RTCIAT899_CH14175, aspC; histidinol-phosphate aminotransferase: hisC1, RTCIAT899_CH05665, hisC2, y4wE; aromatic-amino-acid transaminase: RTCIAT899_PC02365.

Methionine degradation (module M00035, partly present)
(1) L-Methionine <=> S-Adenosyl-L-methionine. Orthophosphate + Diphosphate + S-Adenosyl-L-methionine <=> ATP + L-Methionine + H2O (R00177, EC 2.5.1.6). Catalysed by S-adenosylmethionine synthetase: metK (RTCIAT899_CH02445).
(2) S-Adenosyl-L-methionine <=> S-Adenosyl-L-homocysteine. Reaction R04858. No gene is listed for this step.
(3) S-Adenosyl-L-homocysteine <=> L-Homocysteine. S-Adenosyl-L-homocysteine + H2O <=> Adenosine + L-Homocysteine (R00192, EC 3.13.2.1). Catalysed by adenosylhomocysteinase: ahcY (RTCIAT899_CH00175), RTCIAT899_CH03830.
(4) L-Serine + L-Homocysteine <=> L-Cystathionine. L-Serine + L-Homocysteine <=> L-Cystathionine + H2O (R01290, EC 4.2.1.22). Catalysed by cystathionine beta-synthase: RTCIAT899_PC01145.

GABA biosynthesis, prokaryotes, putrescine => GABA (module M00136, partly present)
(1) Putrescine <=> gamma-L-Glutamylputrescine. Reaction R07414. No gene is listed for this step.
(2) gamma-L-Glutamylputrescine <=> gamma-Glutamyl-gamma-aminobutyraldehyde. gamma-L-Glutamylputrescine + H2O + Oxygen <=> gamma-Glutamyl-gamma-aminobutyraldehyde + Ammonia + Hydrogen peroxide (R07415, EC 1.4.3.-). Catalysed by gamma-glutamylputrescine oxidase: RTCIAT899_CH03530.
(3) gamma-Glutamyl-gamma-aminobutyraldehyde <=> 4-(L-gamma-Glutamylamino)butanoate. gamma-Glutamyl-gamma-aminobutyraldehyde + NAD+ + H2O <=> 4-(L-gamma-Glutamylamino)butanoate + NADH + H+ (R07417, EC 1.2.1.99). Catalysed by 4-(gamma-glutamylamino)butanal dehydrogenase: RTCIAT899_CH16705, RTCIAT899_PC03905. Alternatively: gamma-Glutamyl-gamma-aminobutyraldehyde + NADP+ + H2O <=> 4-(L-gamma-Glutamylamino)butanoate + NADPH + H+ (R07418, EC 1.2.1.99). Catalysed by 4-(gamma-glutamylamino)butanal dehydrogenase: RTCIAT899_CH16705, RTCIAT899_PC03905.
